One subsystem of iCN718 strain model 470.1575, a genome-scale metabolic model of Acinetobacter baumannii strain 470.1575: 5 reactions and 6 genes.

1. Beta-Aminopropion aldehyde NAD+ oxidoreductase
   Beta-Aminopropion aldehyde + H2O + NAD+ -> Beta-Alanine + 2 H+ + NADH  (cytosol)
   Genes: ABAYE1028 or ABAYE1460 or ABAYE2837

2. B alanine pyruvate aminotransferase, EC 2.6.1.18
   Beta-Alanine + Pyruvate <-> L-Alanine + Malonate semialdehyde  (cytosol)
   Genes: ABAYE1295

3. ALAB
   2-Oxoglutarate + Beta-Alanine <-> L-Glutamate + All-trans-Octaprenyl diphosphate  (cytosol)

4. Aspartate 1-decarboxylase, EC 4.1.1.11, 4.1.1.15
   L-Aspartate + H+ -> Beta-Alanine + CO2  (cytosol)
   Genes: ABAYE2984

5. CAO
   1 3 Diaminopropane + O2 <-> 3 Aminopropanal + Hydrogen peroxide + Ammonium  (cytosol)
   Genes: tynA [ABAYE1710]

Genes: ABAYE1028, ABAYE1460, ABAYE2837, ABAYE1295, ABAYE2984, tynA

Subsystem: beta-Alanine metabolism